Reactions with no subsystem in Saccharomyces cerevisiae S288C (part 7 of 132)
Subsystem of modelSCE_Amylase (edkerk/pcSecYeastSpecies), a genome-scale metabolic model of Saccharomyces cerevisiae S288C. It holds 21266 reactions and 874 genes.

1193. acetyl-CoA ACP transacylase (r_0099_fwd)
   acetyl-CoA + ACP1 -> coenzyme A + acetyl-ACP  (mitochondrion)
   Genes: ACP1

1194. acetyl-CoA ACP transacylase (r_0099_rvs)
   coenzyme A + acetyl-ACP -> acetyl-CoA + ACP1  (mitochondrion)
   Genes: ACP1

1195. acetyl-CoA C-acetyltransferase (r_0104_fwd)
   2 acetyl-CoA -> coenzyme A + acetoacetyl-CoA  (mitochondrion)
   Genes: ERG10

1196. acetyl-CoA C-acetyltransferase (r_0104_rvs)
   coenzyme A + acetoacetyl-CoA -> 2 acetyl-CoA  (mitochondrion)
   Genes: ERG10

1197. acetyl-Coa carboxylase (r_0108)
   ATP + acetyl-CoA + bicarbonate -> H+ + phosphate + ADP + malonyl-CoA  (mitochondrion)
   Genes: HFA1

1198. malonyl-CoA-ACP transacylase (r_0721_fwd)
   ACP1 + malonyl-CoA -> coenzyme A + carboxyacetyl-ACP  (mitochondrion)
   Genes: ACP1 and MCT1

1199. malonyl-CoA-ACP transacylase (r_0721_rvs)
   coenzyme A + carboxyacetyl-ACP -> ACP1 + malonyl-CoA  (mitochondrion)
   Genes: ACP1 and MCT1

1200. octanoyl-[acp]:protein N6-octanoyltransferase (r_4280_rvs)
   ACP1 + Protein N6-(octanoyl)lysine -> octanoyl-ACP + Apoprotein  (mitochondrion)
   Genes: LIP2

1201. octanoyl-[acp]:protein N6-octanoyltransferase (r_4280_fwd)
   octanoyl-ACP + Apoprotein -> ACP1 + Protein N6-(octanoyl)lysine  (mitochondrion)
   Genes: LIP2

1202. lipoyl-[acp]:protein N6-lipoyltransferase (r_4281_rvs)
   ACP1 + Protein N6-(lipoyl)lysine -> Apoprotein + Lipoyl-[acp]  (mitochondrion)
   Genes: LIP2

1203. lipoyl-[acp]:protein N6-lipoyltransferase (r_4281_fwd)
   Apoprotein + Lipoyl-[acp] -> ACP1 + Protein N6-(lipoyl)lysine  (mitochondrion)
   Genes: LIP2

1204. protein N6-(octanoyl)lysine:sulfur sulfurtransferase (r_4323_rvs)
   2 L-methionine + Protein N6-(lipoyl)lysine + 2 5'-Deoxyadenosine -> 2 S-adenosyl-L-methionine + Protein N6-(octanoyl)lysine + 2 Sulfur donor  (mitochondrion)
   Genes: LIP5

1205. 2-hexaprenyl-6-methoxy-1,4-benzoquinone methyltransferase (r_0021)
   2-hexaprenyl-6-methoxy-1,4-benzoquinone + S-adenosyl-L-methionine -> H+ + 2-hexaprenyl-6-methoxy-3-methyl-1,4-benzoquinone + S-adenosyl-L-homocysteine  (mitochondrion)
   Genes: COQ4 and COQ8 and COQ6 and COQ9 and COQ5 and COQ3 and CAT5

1206. quinone oxidoreductase (r_0963)
   H+ + NADH + 2-hexaprenyl-6-methoxy-3-methyl-1,4-benzoquinone + oxygen -> H2O + NAD + 2-hexaprenyl-5-hydroxy-6-methoxy-3-methyl-1,4-benzoquinone  (mitochondrion)
   Genes: COQ4 and COQ8 and COQ6 and COQ9 and COQ5 and COQ3 and CAT5

1207. hexaprenyldihydroxybenzoate methyltransferase (r_0532)
   H+ + S-adenosyl-L-methionine + 2-hexaprenyl-5-hydroxy-6-methoxy-3-methyl-1,4-benzoquinone -> S-adenosyl-L-homocysteine + ubiquinol-6  (mitochondrion)
   Genes: COQ4 and COQ8 and COQ6 and COQ9 and COQ5 and COQ3 and CAT5

1208. S-adenosyl-L-methionine:3-hexaprenyl-4,5-dihydroxylate O-methyltransferase (r_0985)
   S-adenosyl-L-methionine + 3-hexaprenyl-4,5-dihydroxybenzoic acid -> H+ + S-adenosyl-L-homocysteine + 3-hexaprenyl-4-hydroxy-5-methoxybenzoic acid  (mitochondrion)
   Genes: COQ4 and COQ8 and COQ6 and COQ9 and COQ5 and COQ3 and CAT5

1209. 3-hexaprenyl-4-hydroxy-5-methoxybenzoate decarboxylase (r_0044)
   H+ + 3-hexaprenyl-4-hydroxy-5-methoxybenzoic acid -> carbon dioxide + 2-hexaprenyl-6-methoxyphenol  (mitochondrion)
   Genes: PAD1 and FDC1

1210. 2-hexaprenyl-6-methoxyphenol monooxygenase (r_0022)
   2-hexaprenyl-6-methoxyphenol + oxygen -> H2O + 2-hexaprenyl-6-methoxy-1,4-benzoquinone  (mitochondrion)
   Genes: COQ4 and COQ8 and COQ6 and COQ9 and COQ5 and COQ3 and CAT5

1211. protein N6-(octanoyl)lysine:sulfur sulfurtransferase (r_4323_fwd)
   2 S-adenosyl-L-methionine + Protein N6-(octanoyl)lysine + 2 Sulfur donor -> 2 L-methionine + Protein N6-(lipoyl)lysine + 2 5'-Deoxyadenosine  (mitochondrion)
   Genes: LIP5

1212. methionyl-tRNA synthetase (r_0730)
   ATP + L-methionine + tRNA(Met) -> AMP + diphosphate + Met-tRNA(Met)  (mitochondrion)
   Genes: MSM1

1213. methionyl-tRNA formyltransferase (r_0728)
   10-formyl-THF + Met-tRNA(Met) -> H+ + THF + fMet-tRNA(fMet)  (mitochondrion)
   Genes: FMT1

1214. glycine-cleavage complex (lipoylprotein) (r_0507)
   THF + S(8)-aminomethyldihydrolipoylprotein -> 5,10-methylenetetrahydrofolate + ammonium + dihydrolipoylprotein  (mitochondrion)
   Genes: GCV3 and GCV1 and LPD1 and GCV2

1215. glycine-cleavage complex (lipoylprotein) (r_0508)
   NAD + dihydrolipoylprotein -> H+ + NADH + lipoylprotein  (mitochondrion)
   Genes: GCV3 and GCV1 and LPD1 and GCV2

1216. glycine-cleavage complex (lipoylprotein) (r_0506)
   H+ + L-glycine + lipoylprotein -> carbon dioxide + S(8)-aminomethyldihydrolipoylprotein  (mitochondrion)
   Genes: GCV3 and GCV1 and LPD1 and GCV2

1217. octanoyl-[acp]:sulfur sulfurtransferase (r_4324_rvs)
   2 L-methionine + Lipoyl-[acp] + 2 5'-Deoxyadenosine -> 2 S-adenosyl-L-methionine + octanoyl-ACP + 2 Sulfur donor  (mitochondrion)
   Genes: LIP5

1218. octanoyl-[acp]:sulfur sulfurtransferase (r_4324_fwd)
   2 S-adenosyl-L-methionine + octanoyl-ACP + 2 Sulfur donor -> 2 L-methionine + Lipoyl-[acp] + 2 5'-Deoxyadenosine  (mitochondrion)
   Genes: LIP5

1219. B-ketoacyl-ACP synthase (acetoacetyl-ACP) (r_2142)
   H+ + acetyl-ACP + carboxyacetyl-ACP -> carbon dioxide + ACP1 + acetoacetyl-ACP  (mitochondrion)
   Genes: CEM1 and ACP1

1220. 3-oxoacyl-ACP reductase (3-hydroxybutanoyl-ACP) (r_2145)
   H+ + NADPH + acetoacetyl-ACP -> NADP(+) + 3-hydroxybutanoyl-ACP  (mitochondrion)
   Genes: OAR1

1221. aldehyde dehydrogenase (acetylaldehyde, NADP) (r_0175_2)
   H2O + NADP(+) + acetaldehyde -> 2 H+ + NADPH + acetate  (mitochondrion)
   Genes: ALD4

1222. succinyl-CoA:acetate CoA transferase (r_4039_fwd)
   succinyl-CoA + acetate -> acetyl-CoA + succinate  (mitochondrion)
   Genes: ACH1

1223. acetyl-CoA hydrolase (r_0111)
   H2O + acetyl-CoA -> H+ + coenzyme A + acetate  (mitochondrion)
   Genes: ACH1

1224. O3-acetyl-L-serine:hydrogen-sulfide 2-amino-2-carboxyethyltransferase; O3-acetyl-L-serine acetate-lyase (adding hydrogen sulfide) (r_4249_rvs)
   acetate + L-cysteine -> O-acetyl-L-serine + hydrogen sulfide  (mitochondrion)
   Genes: MCY1

1225. O3-acetyl-L-serine:hydrogen-sulfide 2-amino-2-carboxyethyltransferase; O3-acetyl-L-serine acetate-lyase (adding hydrogen sulfide) (r_4249_fwd)
   O-acetyl-L-serine + hydrogen sulfide -> acetate + L-cysteine  (mitochondrion)
   Genes: MCY1

1226. L-cysteine:sulfur-acceptor sulfurtransferase (r_4173_fwd)
   (sulfur carrier)-H + L-cysteine -> L-alanine + (sulfur carrier)-SH  (mitochondrion)
   Genes: NFS1

1227. L-cysteine:sulfur-acceptor sulfurtransferase (r_4173_rvs)
   L-alanine + (sulfur carrier)-SH -> (sulfur carrier)-H + L-cysteine  (mitochondrion)
   Genes: NFS1

1228. citrate synthase (r_0300_1)
   H2O + acetyl-CoA + oxaloacetate -> H+ + coenzyme A + citrate  (mitochondrion)
   Genes: CIT1

1229. citrate to cis-aconitate(3-) (r_0302_fwd)
   citrate -> H2O + cis-aconitate  (mitochondrion)
   Genes: ACO1

1230. cis-aconitate(3-) to isocitrate (r_0280_fwd)
   H2O + cis-aconitate -> isocitrate  (mitochondrion)
   Genes: ACO1

1231. cis-aconitate(3-) to isocitrate (r_0280_rvs)
   isocitrate -> H2O + cis-aconitate  (mitochondrion)
   Genes: ACO1

1232. citrate to cis-aconitate(3-) (r_0302_rvs)
   H2O + cis-aconitate -> citrate  (mitochondrion)
   Genes: ACO1

1233. citrate hydroxymutase (r_4262_fwd)
   citrate -> isocitrate  (mitochondrion)
   Genes: ACO2 Closed in the default model.

1234. isocitrate dehydrogenase (NAD+) (r_0658)
   NAD + isocitrate -> NADH + carbon dioxide + 2-oxoglutarate  (mitochondrion)
   Genes: IDH1 and IDH2

1235. valine transaminase, mitochondiral (r_1088_fwd)
   2-oxoglutarate + L-valine -> L-glutamate + 3-methyl-2-oxobutanoate  (mitochondrion)
   Genes: BAT1

1236. valine transaminase, mitochondiral (r_1088_rvs)
   L-glutamate + 3-methyl-2-oxobutanoate -> 2-oxoglutarate + L-valine  (mitochondrion)
   Genes: BAT1

1237. homocitrate synthase (r_1838_1)
   H2O + acetyl-CoA + 2-oxoglutarate -> H+ + coenzyme A + homocitrate  (mitochondrion)
   Genes: LYS21

1238. 2-methylcitrate dehydratase (r_0027_fwd)
   homocitrate -> H2O + but-1-ene-1,2,4-tricarboxylic acid  (mitochondrion)
   Genes: LYS4

1239. 2-methylcitrate dehydratase (r_0027_rvs)
   H2O + but-1-ene-1,2,4-tricarboxylic acid -> homocitrate  (mitochondrion)
   Genes: LYS4

1240. homoacontinate hydratase (r_0542_1_fwd)
   H2O + but-1-ene-1,2,4-tricarboxylic acid -> homoisocitrate  (mitochondrion)
   Genes: ACO2

1241. homoacontinate hydratase (r_0542_1_rvs)
   homoisocitrate -> H2O + but-1-ene-1,2,4-tricarboxylic acid  (mitochondrion)
   Genes: ACO2

1242. homoacontinate hydratase (r_0542_2_fwd)
   H2O + but-1-ene-1,2,4-tricarboxylic acid -> homoisocitrate  (mitochondrion)
   Genes: LYS4

1243. homoacontinate hydratase (r_0542_2_rvs)
   homoisocitrate -> H2O + but-1-ene-1,2,4-tricarboxylic acid  (mitochondrion)
   Genes: LYS4

1244. homoisocitrate dehydrogenase (r_0545)
   NAD + homoisocitrate -> H+ + NADH + carbon dioxide + 2-oxoadipic acid  (mitochondrion)
   Genes: LYS12

1245. homocitrate synthase (r_1838_2)
   H2O + acetyl-CoA + 2-oxoglutarate -> H+ + coenzyme A + homocitrate  (mitochondrion)
   Genes: LYS20

1246. Deaminated glutathione amidase (dGSH amidase) (EC 3.5.1.-) (Nitrilase homolog 1) (r_4261_rvs)
   2-oxoglutarate + L-cysteinylglycine -> H2O + N-(4-oxoglutarate)-L-cysteinylglycine  (mitochondrion)
   Genes: NIT2

1247. Deaminated glutathione amidase (dGSH amidase) (EC 3.5.1.-) (Nitrilase homolog 1) (r_4261_fwd)
   H2O + N-(4-oxoglutarate)-L-cysteinylglycine -> 2-oxoglutarate + L-cysteinylglycine  (mitochondrion)
   Genes: NIT2

1248. valyl-tRNA synthetase (r_1090)
   ATP + L-valine + tRNA(Val) -> AMP + diphosphate + Val-tRNA(Val)  (mitochondrion)
   Genes: VAS1

1249. N-acteylglutamate synthase (r_0761_1_fwd)
   L-glutamate + acetyl-CoA -> H+ + coenzyme A + N-acetyl-L-glutamate  (mitochondrion)
   Genes: ARG2

1250. acetylglutamate kinase (r_0115)
   ATP + N-acetyl-L-glutamate -> ADP + N-acetyl-L-gamma-glutamyl phosphate  (mitochondrion)
   Genes: ARG56

1251. N-acetyl-g-glutamyl-phosphate reductase (r_0759)
   H+ + NADPH + N-acetyl-L-gamma-glutamyl phosphate -> phosphate + NADP(+) + 2-acetamido-5-oxopentanoate  (mitochondrion)
   Genes: ARG56

1252. aldehyde dehydrogenase (indole-3-acetaldehyde, NADP) (r_0178_1)
   H2O + NADP(+) + indol-3-ylacetaldehyde -> 2 H+ + NADPH + indole-3-acetate  (mitochondrion)
   Genes: ALD5

1253. aldehyde dehydrogenase (indole-3-acetaldehyde, NADP) (r_0178_2)
   H2O + NADP(+) + indol-3-ylacetaldehyde -> 2 H+ + NADPH + indole-3-acetate  (mitochondrion)
   Genes: ALD4

1254. malic enzyme (NADP) (r_0719)
   NADP(+) + (S)-malate -> pyruvate + carbon dioxide + NADPH  (mitochondrion)
   Genes: MAE1

1255. 2-aceto-2-hydroxybutanoate synthase (r_0016_1)
   pyruvate + H+ + 2-oxobutanoate -> (S)-2-acetyl-2-hydroxybutanoate + carbon dioxide  (mitochondrion)
   Genes: ILV6 and ILV2

1256. ketol-acid reductoisomerase (2-aceto-2-hydroxybutanoate) (r_0669)
   H+ + (S)-2-acetyl-2-hydroxybutanoate + NADPH -> NADP(+) + (2R,3R)-2,3-dihydroxy-3-methylpentanoate  (mitochondrion)
   Genes: ILV5

1257. dihydroxy-acid dehydratase (2,3-dihydroxy-3-methylpentanoate) (r_0353)
   (2R,3R)-2,3-dihydroxy-3-methylpentanoate -> H2O + (S)-3-methyl-2-oxopentanoate  (mitochondrion)
   Genes: ILV3

1258. isocitrate dehydrogenase (r_2131)
   NADP(+) + isocitrate -> carbon dioxide + NADPH + 2-oxoglutarate  (mitochondrion)
   Genes: IDP1

1259. 2-aceto-2-hydroxybutanoate synthase (r_0016_2)
   pyruvate + H+ + 2-oxobutanoate -> (S)-2-acetyl-2-hydroxybutanoate + carbon dioxide  (mitochondrion)
   Genes: ILV2

1260. acetolactate synthase (r_0097_1)
   2 pyruvate + H+ -> carbon dioxide + 2-acetyllactic acid  (mitochondrion)
   Genes: ILV6 and ILV2

1261. acetohydroxy acid isomeroreductase (r_0096)
   H+ + 2-acetyllactic acid + NADPH -> (R)-2,3-dihydroxy-3-methylbutanoate + NADP(+)  (mitochondrion)
   Genes: ILV5

1262. dihydroxy-acid dehydratase (2,3-dihydroxy-3-methylbutanoate) (r_0352)
   (R)-2,3-dihydroxy-3-methylbutanoate -> H2O + 3-methyl-2-oxobutanoate  (mitochondrion)
   Genes: ILV3

1263. acetolactate synthase (r_0097_2)
   2 pyruvate + H+ -> carbon dioxide + 2-acetyllactic acid  (mitochondrion)
   Genes: ILV2

1264. pyruvate dehydrogenase (r_0961)
   pyruvate + NAD + coenzyme A -> NADH + carbon dioxide + acetyl-CoA  (mitochondrion)
   Genes: PDB1 and PDA1 and LPD1 and PDX1 and LAT1

1265. citrate synthase (r_0300_2)
   H2O + acetyl-CoA + oxaloacetate -> H+ + coenzyme A + citrate  (mitochondrion)
   Genes: CIT3

1266. hydroxymethylglutaryl CoA synthase (r_0560)
   H2O + acetyl-CoA + acetoacetyl-CoA -> H+ + coenzyme A + 3-hydroxy-3-methylglutaryl-CoA  (mitochondrion)
   Genes: ERG13

1267. N-acteylglutamate synthase (r_0761_2_fwd)
   L-glutamate + acetyl-CoA -> H+ + coenzyme A + N-acetyl-L-glutamate  (mitochondrion)
   Genes: ARG7

1268. N-acteylglutamate synthase (r_0761_1_rvs)
   H+ + coenzyme A + N-acetyl-L-glutamate -> L-glutamate + acetyl-CoA  (mitochondrion)
   Genes: ARG2

1269. succinyl-CoA:acetate CoA transferase (r_4039_rvs)
   acetyl-CoA + succinate -> succinyl-CoA + acetate  (mitochondrion)
   Genes: ACH1

1270. 5-aminolevulinate synthase (r_0081)
   H+ + L-glycine + succinyl-CoA -> carbon dioxide + coenzyme A + 5-aminolevulinate  (mitochondrion)
   Genes: HEM1

1271. succinate-CoA ligase (ADP-forming) (r_1022)
   phosphate + succinyl-CoA + ADP -> ATP + coenzyme A + succinate  (mitochondrion)
   Genes: LSC2 and LSC1

1272. fumarate reductase (r_0454_rvs)
   FAD + succinate -> fumarate + FADH2  (mitochondrion)
   Genes: FRD1

1273. fumarase (r_0451_fwd)
   H2O + fumarate -> (S)-malate  (mitochondrion)
   Genes: FUM1

1274. fumarase (r_0451_rvs)
   (S)-malate -> H2O + fumarate  (mitochondrion)
   Genes: FUM1

1275. fumarate reductase (r_0454_fwd)
   fumarate + FADH2 -> FAD + succinate  (mitochondrion)
   Genes: FRD1

1276. succinate dehydrogenase (ubiquinone-6) (r_1021_1_fwd)
   ubiquinone-6 + succinate -> ubiquinol-6 + fumarate  (mitochondrion)
   Genes: SDH4 and SDH9 and SDH3 and SDH2

1277. succinate dehydrogenase (ubiquinone-6) (r_1021_1_rvs)
   ubiquinol-6 + fumarate -> ubiquinone-6 + succinate  (mitochondrion)
   Genes: SDH4 and SDH9 and SDH3 and SDH2

1278. succinate dehydrogenase (ubiquinone-6) (r_1021_2_fwd)
   ubiquinone-6 + succinate -> ubiquinol-6 + fumarate  (mitochondrion)
   Genes: SDH4 and SDH3 and SDH1 and SDH2

1279. succinate dehydrogenase (ubiquinone-6) (r_1021_2_rvs)
   ubiquinol-6 + fumarate -> ubiquinone-6 + succinate  (mitochondrion)
   Genes: SDH4 and SDH3 and SDH1 and SDH2

1280. succinate dehydrogenase (ubiquinone-6) (r_1021_3_fwd)
   ubiquinone-6 + succinate -> ubiquinol-6 + fumarate  (mitochondrion)
   Genes: SHH4 and SDH9 and SDH3 and SDH2

1281. succinate dehydrogenase (ubiquinone-6) (r_1021_3_rvs)
   ubiquinol-6 + fumarate -> ubiquinone-6 + succinate  (mitochondrion)
   Genes: SHH4 and SDH9 and SDH3 and SDH2

1282. succinate:NAD+ oxidoreductase (r_4264_fwd)
   NAD + succinate -> H+ + NADH + fumarate  (mitochondrion)
   Genes: OSM1

1283. succinate:NAD+ oxidoreductase (r_4264_rvs)
   H+ + NADH + fumarate -> NAD + succinate  (mitochondrion)
   Genes: OSM1 Closed in the default model.

1284. malate dehydrogenase (r_0713_fwd)
   NAD + (S)-malate -> H+ + NADH + oxaloacetate  (mitochondrion)
   Genes: MDH1

1285. 2-methylcitrate synthase (r_0028)
   H2O + oxaloacetate + propionyl-CoA -> H+ + coenzyme A + 2-methylcitrate  (mitochondrion)
   Genes: CIT3

1286. aconitase (r_0117_fwd)
   2-methylcitrate -> (2S,3R)-3-hydroxybutane-1,2,3-tricarboxylic acid  (mitochondrion)
   Genes: PDH1

1287. aconitase (r_0117_rvs)
   (2S,3R)-3-hydroxybutane-1,2,3-tricarboxylic acid -> 2-methylcitrate  (mitochondrion)
   Genes: PDH1

1288. methylisocitrate lyase (r_0734)
   (2S,3R)-3-hydroxybutane-1,2,3-tricarboxylic acid -> pyruvate + succinate  (mitochondrion)
   Genes: ICL2

1289. malate dehydrogenase (r_0713_rvs)
   H+ + NADH + oxaloacetate -> NAD + (S)-malate  (mitochondrion)
   Genes: MDH1

1290. malic enzyme (NAD) (r_0718)
   NAD + (S)-malate -> pyruvate + NADH + carbon dioxide  (mitochondrion)
   Genes: MAE1

1291. ornithine transacetylase (r_0818)
   L-glutamate + N(2)-acetyl-L-ornithine -> N-acetyl-L-glutamate + ornithine  (mitochondrion)
   Genes: ARG7

1292. N-acteylglutamate synthase (r_0761_2_rvs)
   H+ + coenzyme A + N-acetyl-L-glutamate -> L-glutamate + acetyl-CoA  (mitochondrion)
   Genes: ARG7

1293. citrate hydroxymutase (r_4262_rvs)
   isocitrate -> citrate  (mitochondrion)
   Genes: ACO2 Closed in the default model.

1294. spontaneous cis-aconitate(3-) to trans-aconitate (r_1008)
   cis-aconitate <-> trans-aconitate  (mitochondrion)

1295. 3-hydroxyacyl-thioester dehydratase (trans-but-2-enoyl-ACP) (r_2148_fwd)
   3-hydroxybutanoyl-ACP -> H2O + trans-but-2-enoyl-ACP  (mitochondrion)
   Genes: HTD2

1296. 3-hydroxyacyl-thioester dehydratase (trans-but-2-enoyl-ACP) (r_2148_rvs)
   H2O + trans-but-2-enoyl-ACP -> 3-hydroxybutanoyl-ACP  (mitochondrion)
   Genes: HTD2

1297. enoyl-ACP reductase (butanoyl-ACP) (r_2151)
   H+ + NADPH + trans-but-2-enoyl-ACP -> NADP(+) + butanoyl-ACP  (mitochondrion)
   Genes: ETR1

1298. B-ketoacyl-ACP synthase (3-oxo-hexanoyl-ACP) (r_2143)
   H+ + carboxyacetyl-ACP + butanoyl-ACP -> carbon dioxide + ACP1 + 3-oxo-hexanoyl-ACP  (mitochondrion)
   Genes: CEM1 and ACP1

1299. 3-oxoacyl-ACP reductase (3-hydroxyhexanoyl-ACP) (r_2146)
   H+ + NADPH + 3-oxo-hexanoyl-ACP -> NADP(+) + 3-hydroxyhexanoyl-ACP  (mitochondrion)
   Genes: OAR1

1300. 3-hydroxyacyl-thioester dehydratase (trans-hex-2-enoyl-ACP) (r_2149_fwd)
   3-hydroxyhexanoyl-ACP -> H2O + trans-hex-2-enoyl-ACP  (mitochondrion)
   Genes: HTD2

1301. 3-hydroxyacyl-thioester dehydratase (trans-hex-2-enoyl-ACP) (r_2149_rvs)
   H2O + trans-hex-2-enoyl-ACP -> 3-hydroxyhexanoyl-ACP  (mitochondrion)
   Genes: HTD2

1302. enoyl-ACP reductase (hexanoyl-ACP) (r_2152)
   H+ + NADPH + trans-hex-2-enoyl-ACP -> NADP(+) + hexanoyl-ACP  (mitochondrion)
   Genes: ETR1

1303. B-ketoacyl-ACP synthase (3-oxo-octanoyl-ACP) (r_2144)
   H+ + carboxyacetyl-ACP + hexanoyl-ACP -> carbon dioxide + ACP1 + 3-oxo-octanoyl-ACP  (mitochondrion)
   Genes: CEM1 and ACP1

1304. 3-oxoacyl-ACP reductase (3-hydroxyoctanoyl-ACP) (r_2147)
   H+ + NADPH + 3-oxo-octanoyl-ACP -> NADP(+) + 3-hydroxyoctanoyl-ACP  (mitochondrion)
   Genes: OAR1

1305. 3-hydroxyacyl-thioester dehydratase (trans-oct-2-enoyl-ACP) (r_2150_fwd)
   3-hydroxyoctanoyl-ACP -> H2O + trans-oct-2-enoyl-ACP  (mitochondrion)
   Genes: HTD2

1306. 3-hydroxyacyl-thioester dehydratase (trans-oct-2-enoyl-ACP) (r_2150_rvs)
   H2O + trans-oct-2-enoyl-ACP -> 3-hydroxyoctanoyl-ACP  (mitochondrion)
   Genes: HTD2

1307. enoyl-ACP reductase (octanoyl-ACP) (r_2153)
   H+ + NADPH + trans-oct-2-enoyl-ACP -> NADP(+) + octanoyl-ACP  (mitochondrion)
   Genes: ETR1

1308. tetrahydrofolate aminomethyltransferase (r_1030)
   H2O + 5,10-methenyl-THF -> H+ + 5-formyltetrahydrofolic acid  (mitochondrion)
   Genes: GCV3 and GCV1 and LPD1 and GCV2

1309. 5-formethyltetrahydrofolate cyclo-ligase (r_1623)
   ATP + 5-formyltetrahydrofolic acid -> phosphate + ADP + 5,10-methenyl-THF  (mitochondrion)
   Genes: FAU1

1310. glycine-cleavage complex (lipoamide) (r_0505_2)
   NAD + dihydrolipoamide -> H+ + NADH + lipoamide  (mitochondrion)
   Genes: KGD2 and LPD1 and KGD1

1311. Aspartyl-tRNA synthetase (r_0221)
   ATP + L-aspartate + tRNA(Asp) -> AMP + diphosphate + Asp-tRNA(Asp)  (mitochondrion)
   Genes: MSD1

1312. isoleucyl-tRNA synthetase (r_0666)
   ATP + L-isoleucine + tRNA(Ile) -> AMP + diphosphate + Ile-tRNA(Ile)  (mitochondrion)
   Genes: ISM1

1313. leucyl-tRNA synthetase (r_0702)
   ATP + L-leucine + tRNA(Leu) -> AMP + diphosphate + Leu-tRNA(Leu)  (mitochondrion)
   Genes: NAM2

1314. 3',5'-cyclic-nucleotide phosphodiesterase (r_0034)
   H2O + 3',5'-cyclic dAMP -> H+ + dAMP  (cytoplasm)
   Genes: PDE2

1315. 3',5'-cyclic-nucleotide phosphodiesterase (r_0035)
   H2O + 3',5'-cyclic IMP -> H+ + IMP  (cytoplasm)
   Genes: PDE2

1316. 3',5'-cyclic-nucleotide phosphodiesterase (r_0036)
   H2O + 3',5'-cyclic GMP -> H+ + GMP  (cytoplasm)
   Genes: PDE2

1317. 3',5'-cyclic-nucleotide phosphodiesterase (r_0037)
   H2O + 3',5'-cyclic CMP -> H+ + CMP  (cytoplasm)
   Genes: PDE2

1318. 3-hexaprenyl-4,5-dihydroxybenzoate hydroxylase (r_0043_1)
   3-hexaprenyl-4-hydroxybenzoic acid + 0.5 oxygen -> 3-hexaprenyl-4,5-dihydroxybenzoic acid  (cytoplasm)
   Genes: YAH1

1319. 3-hexaprenyl-4,5-dihydroxybenzoate hydroxylase (r_0043_2)
   3-hexaprenyl-4-hydroxybenzoic acid + 0.5 oxygen -> 3-hexaprenyl-4,5-dihydroxybenzoic acid  (cytoplasm)
   Genes: ARH1

1320. 4-hydroxy-L-threonine synthase (r_0069)
   H2O + 4-(phosphonooxy)-L-threonine -> phosphate + 4-hydroxy-L-threonine  (cytoplasm)
   Genes: THR4

1321. 4-hydroxybenzoate formation (r_0070)
   H2O + 4-hydroxybenzoyl-CoA -> H+ + coenzyme A + 4-hydroxybenzoate  (mitochondrion)

1322. hydroxybenzoate octaprenyltransferase (r_0555)
   4-hydroxybenzoate + hexaprenyl diphosphate -> diphosphate + 3-hexaprenyl-4-hydroxybenzoic acid  (mitochondrion)
   Genes: COQ2

1323. 5'-nucleotidase (CMP) (r_0076_1)
   H2O + CMP -> phosphate + cytidine  (cytoplasm)
   Genes: PHM8

1324. cytidine deaminase (r_0314)
   H+ + H2O + cytidine -> ammonium + uridine  (cytoplasm)
   Genes: CDD1

1325. cytidine kinase (GTP) (r_0315)
   cytidine + GTP -> H+ + CMP + GDP  (cytoplasm)
   Genes: URK1

1326. 5'-nucleotidase (CMP) (r_0076_2)
   H2O + CMP -> phosphate + cytidine  (cytoplasm)
   Genes: SDT1

1327. 5-formethyltetrahydrofolate cyclo-ligase (r_0084)
   ATP + 5-formyltetrahydrofolic acid -> phosphate + ADP + 5,10-methenyl-THF  (cytoplasm)
   Genes: FAU1

1328. acetyl-CoA synthetase nuclear (r_0114)
   acetate + ATP + coenzyme A -> acetyl-CoA + AMP + diphosphate  (nucleus)
   Genes: ACS2

1329. homocitrate synthase (r_0543_1)
   acetyl-CoA + 2-oxoglutarate + H2O -> coenzyme A + H+ + homocitrate  (nucleus)
   Genes: LYS21

1330. homocitrate synthase (r_0543_2)
   acetyl-CoA + 2-oxoglutarate + H2O -> coenzyme A + H+ + homocitrate  (nucleus)
   Genes: LYS20

1331. acid phosphatase (secreted) (r_0116_1)
   FMN + H2O -> phosphate + riboflavin  (extracellular)
   Genes: PHO5

1332. acid phosphatase (secreted) (r_0116_2)
   FMN + H2O -> phosphate + riboflavin  (extracellular)
   Genes: PHO11

1333. acid phosphatase (secreted) (r_0116_3)
   FMN + H2O -> phosphate + riboflavin  (extracellular)
   Genes: PHO3

1334. acid phosphatase (secreted) (r_0116_4)
   FMN + H2O -> phosphate + riboflavin  (extracellular)
   Genes: PHO12

1335. acyl carrier protein synthase (r_0119)
   H2O + coenzyme A -> 2 H+ + adenosine 3',5'-bismonophosphate + pantetheine 4'-phosphate  (mitochondrion)
   Genes: PPT2

1336. panthetheine-phosphate adenylyltransferase (r_1997)
   H+ + ATP + pantetheine 4'-phosphate -> diphosphate + 3'-dephospho-CoA  (mitochondrion)

1337. dephospho-CoA kinase (r_0334)
   ATP + 3'-dephospho-CoA -> H+ + coenzyme A + ADP  (mitochondrion)
   Genes: CAB5

1338. acyl-CoA oxidase (hexacosanoyl-CoA) (r_0122)
   oxygen + hexacosanoyl-CoA -> hydrogen peroxide + trans-hexacos-2-enoyl-CoA  (peroxisome)
   Genes: POX1

1339. 2-enoyl-CoA hydratase (3-hydroxyhexacosanoyl-CoA) (r_2253)
   trans-hexacos-2-enoyl-CoA + H2O -> (S)-3-hydroxyhexacosanoyl-CoA  (peroxisome)
   Genes: FOX2

1340. 3-hydroxyacyl-CoA dehydrogenase (3-oxohexacosanoyl-CoA) (r_2270)
   NAD + (S)-3-hydroxyhexacosanoyl-CoA -> H+ + NADH + 3-oxohexacosanoyl-CoA  (peroxisome)
   Genes: FOX2

1341. acetyl-CoA C-acyltransferase (tetracosanoyl-CoA) (r_0101)
   coenzyme A + 3-oxohexacosanoyl-CoA -> acetyl-CoA + tetracosanoyl-CoA  (peroxisome)
   Genes: POT1

1342. carnitine O-acetyltransferase (r_0253)
   acetyl-CoA + (R)-carnitine -> coenzyme A + O-acetylcarnitine  (peroxisome)
   Genes: CAT2

1343. citrate synthase, peroxisomal (r_0301)
   acetyl-CoA + oxaloacetate + H2O -> H+ + coenzyme A + citrate  (peroxisome)
   Genes: CIT2

1344. malate synthase (r_0717)
   acetyl-CoA + H2O + glyoxylate -> H+ + coenzyme A + (S)-malate  (peroxisome)
   Genes: MLS1

1345. malate dehydrogenase, peroxisomal (r_0715_fwd)
   NAD + (S)-malate -> H+ + NADH + oxaloacetate  (peroxisome)
   Genes: MDH3

1346. aspartate transaminase (r_0218_rvs)
   L-glutamate + oxaloacetate -> 2-oxoglutarate + L-aspartate  (peroxisome)
   Genes: AAT2

1347. aspartate transaminase (r_0218_fwd)
   2-oxoglutarate + L-aspartate -> L-glutamate + oxaloacetate  (peroxisome)
   Genes: AAT2

1348. tyrosine transaminase (r_1065)
   L-glutamate + 3-(4-hydroxyphenyl)pyruvate -> 2-oxoglutarate + L-tyrosine  (peroxisome)
   Genes: AAT2

1349. L-erythro-4-hydroxyglutamate:2-oxoglutarate aminotransferase (r_0683)
   2-oxoglutarate + erythro-4-hydroxy-L-glutamic acid -> L-glutamate + 4-hydroxy-2-oxoglutarate  (peroxisome)
   Genes: AAT2

1350. malate dehydrogenase, peroxisomal (r_0715_rvs)
   H+ + NADH + oxaloacetate -> NAD + (S)-malate  (peroxisome)
   Genes: MDH3

1351. acyl-CoA oxidase (tetracosanoyl-CoA) (r_2241)
   tetracosanoyl-CoA + oxygen -> hydrogen peroxide + trans-tetracos-2-enoyl-CoA  (peroxisome)
   Genes: POX1

1352. 2-enoyl-CoA hydratase (3-hydroxytetracosanoyl-CoA) (r_2259)
   H2O + trans-tetracos-2-enoyl-CoA -> (R)-3-hydroxytetracosanoyl-CoA  (peroxisome)
   Genes: FOX2

1353. 3-hydroxyacyl-CoA dehydrogenase (3-oxotetracosanoyl-CoA) (r_2276)
   NAD + (R)-3-hydroxytetracosanoyl-CoA -> H+ + NADH + 3-oxotetracosanoyl-CoA  (peroxisome)
   Genes: FOX2

1354. acetyl-CoA C-acyltransferase (docosanoyl-CoA) (r_2288)
   coenzyme A + 3-oxotetracosanoyl-CoA -> acetyl-CoA + docosanoyl-CoA  (peroxisome)
   Genes: POT1

1355. acyl-CoA oxidase (docosanoyl-CoA) (r_2240)
   oxygen + docosanoyl-CoA -> hydrogen peroxide + trans-docos-2-enoyl-CoA  (peroxisome)
   Genes: POX1

1356. 2-enoyl-CoA hydratase (3-hydroxydocosanoyl-CoA) (r_2258)
   H2O + trans-docos-2-enoyl-CoA -> (R)-3-hydroxydocosanoyl-CoA  (peroxisome)
   Genes: FOX2

1357. 3-hydroxyacyl-CoA dehydrogenase (3-oxodocosanoyl-CoA) (r_2275)
   NAD + (R)-3-hydroxydocosanoyl-CoA -> H+ + NADH + 3-oxodocosanoyl-CoA  (peroxisome)
   Genes: FOX2

1358. acetyl-CoA C-acyltransferase (icosanoyl-CoA) (r_2287)
   coenzyme A + 3-oxodocosanoyl-CoA -> acetyl-CoA + icosanoyl-CoA  (peroxisome)
   Genes: POT1

1359. acyl-CoA oxidase (icosanoyl-CoA) (r_2239)
   oxygen + icosanoyl-CoA -> hydrogen peroxide + trans-icos-2-enoyl-CoA  (peroxisome)
   Genes: POX1

1360. 2-enoyl-CoA hydratase (3-hydroxyicosanoyl-CoA) (r_2257)
   H2O + trans-icos-2-enoyl-CoA -> (R)-3-hydroxyicosanoyl-CoA  (peroxisome)
   Genes: FOX2

1361. 3-hydroxyacyl-CoA dehydrogenase (3-oxoicosanoyl-CoA) (r_2274)
   NAD + (R)-3-hydroxyicosanoyl-CoA -> H+ + NADH + 3-oxoicosanoyl-CoA  (peroxisome)
   Genes: FOX2

1362. acetyl-CoA C-acyltransferase (stearoyl-CoA) (r_2286)
   coenzyme A + 3-oxoicosanoyl-CoA -> acetyl-CoA + stearoyl-CoA  (peroxisome)
   Genes: POT1

1363. acyl-CoA oxidase (octadecanoyl-CoA) (r_0124)
   oxygen + stearoyl-CoA -> hydrogen peroxide + trans-octadec-2-enoyl-CoA  (peroxisome)
   Genes: POX1

1364. 2-enoyl-CoA hydratase (3-hydroxyoctadecanoyl-CoA) (r_2252)
   trans-octadec-2-enoyl-CoA + H2O -> 3-hydroxyoctadecanoyl-CoA  (peroxisome)
   Genes: FOX2

1365. 3-hydroxyacyl-CoA dehydrogenase (3-oxooctadecanoyl-CoA) (r_2269)
   NAD + 3-hydroxyoctadecanoyl-CoA -> H+ + NADH + 3-oxooctadecanoyl-CoA  (peroxisome)
   Genes: FOX2

1366. acetyl-CoA C-acyltransferase (palmitoyl-CoA) (r_0100)
   3-oxooctadecanoyl-CoA + coenzyme A -> acetyl-CoA + palmitoyl-CoA  (peroxisome)
   Genes: POT1

1367. acyl-CoA oxidase (hexadecanoyl-CoA) (r_0123)
   palmitoyl-CoA + oxygen -> hydrogen peroxide + hexadec-2-enoyl-CoA  (peroxisome)
   Genes: POX1

1368. 2-enoyl-CoA hydratase (3-hydroxyhexadecanoyl-CoA) (r_2251)
   hexadec-2-enoyl-CoA + H2O -> (S)-3-hydroxypalmitoyl-CoA  (peroxisome)
   Genes: FOX2

1369. 3-hydroxyacyl-CoA dehydrogenase (3-oxohexadecanoyl-CoA) (r_2268)
   NAD + (S)-3-hydroxypalmitoyl-CoA -> H+ + NADH + 3-oxopalmitoyl-CoA  (peroxisome)
   Genes: FOX2

1370. acetyl-CoA C-acyltransferase (myristoyl-CoA) (r_0102)
   coenzyme A + 3-oxopalmitoyl-CoA -> acetyl-CoA + myristoyl-CoA  (peroxisome)
   Genes: POT1

1371. acyl-CoA oxidase (tetradecanoyl-CoA) (r_0125)
   myristoyl-CoA + oxygen -> hydrogen peroxide + trans-tetradec-2-enoyl-CoA  (peroxisome)
   Genes: POX1

1372. 2-enoyl-CoA hydratase (3-hydroxytetradecanoyl-CoA) (r_2250)
   trans-tetradec-2-enoyl-CoA + H2O -> (S)-3-hydroxytetradecanoyl-CoA  (peroxisome)
   Genes: FOX2

1373. 3-hydroxyacyl-CoA dehydrogenase (3-oxotetradecanoyl-CoA) (r_0057)
   (S)-3-hydroxytetradecanoyl-CoA + NAD -> 3-oxotetradecanoyl-CoA + H+ + NADH  (peroxisome)
   Genes: FOX2

1374. acetyl-CoA C-acyltransferase (lauroyl-CoA) (r_0105)
   3-oxotetradecanoyl-CoA + coenzyme A -> acetyl-CoA + lauroyl-CoA  (peroxisome)
   Genes: POT1

1375. acyl-CoA oxidase (dodecanoyl-CoA) (r_0121)
   lauroyl-CoA + oxygen -> hydrogen peroxide + trans-dodec-2-enoyl-CoA  (peroxisome)
   Genes: POX1

1376. 2-enoyl-CoA hydratase (3-hydroxydodecanoyl-CoA) (r_2249)
   trans-dodec-2-enoyl-CoA + H2O -> (R)-3-hydroxylauroyl-CoA  (peroxisome)
   Genes: FOX2

1377. 3-hydroxyacyl-CoA dehydrogenase (3-oxododecanoyl-CoA) (r_2267)
   NAD + (R)-3-hydroxylauroyl-CoA -> H+ + NADH + 3-oxolauroyl-CoA  (peroxisome)
   Genes: FOX2

1378. acetyl-CoA C-acyltransferase (decanoyl-CoA) (r_0107)
   coenzyme A + 3-oxolauroyl-CoA -> acetyl-CoA + decanoyl-CoA  (peroxisome)
   Genes: POT1

1379. acyl-CoA oxidase (decanoyl-CoA) (r_0120)
   decanoyl-CoA + oxygen -> hydrogen peroxide + trans-dec-2-enoyl-CoA  (peroxisome)
   Genes: POX1

1380. 2-enoyl-CoA hydratase (3-hydroxydecanoyl-CoA) (r_2248)
   trans-dec-2-enoyl-CoA + H2O -> (R)-3-hydroxydecanoyl-CoA  (peroxisome)
   Genes: FOX2

1381. 3-hydroxyacyl-CoA dehydrogenase (3-oxodecanoyl-CoA) (r_2266)
   NAD + (R)-3-hydroxydecanoyl-CoA -> H+ + NADH + 3-oxodecanoyl-CoA  (peroxisome)
   Genes: FOX2

1382. acetyl-CoA C-acyltransferase (octanoyl-CoA) (r_0106)
   coenzyme A + 3-oxodecanoyl-CoA -> acetyl-CoA + octanoyl-CoA  (peroxisome)
   Genes: POT1

1383. fatty-acid--CoA ligase (octanoate) (r_0410_rvs)
   octanoyl-CoA + AMP + diphosphate -> coenzyme A + ATP + octanoate  (peroxisome)
   Genes: FAA2

1384. fatty-acid--CoA ligase (octanoate) (r_0410_fwd)
   coenzyme A + ATP + octanoate -> octanoyl-CoA + AMP + diphosphate  (peroxisome)
   Genes: FAA2

1385. peroxisomal acyl-CoA thioesterase (r_0850)
   octanoyl-CoA + H2O -> H+ + coenzyme A + octanoate  (peroxisome)
   Genes: TES1

1386. acyl-CoA oxidase (octanoyl-CoA) (r_2238)
   octanoyl-CoA + oxygen -> hydrogen peroxide + trans-oct-2-enoyl-CoA  (peroxisome)
   Genes: POX1

1387. 2-enoyl-CoA hydratase (3-hydroxyoctanoyl-CoA) (r_2256)
   H2O + trans-oct-2-enoyl-CoA -> (R)-3-hydroxyoctanoyl-CoA  (peroxisome)
   Genes: FOX2

1388. 3-hydroxyacyl-CoA dehydrogenase (3-oxooctanoyl-CoA) (r_2273)
   NAD + (R)-3-hydroxyoctanoyl-CoA -> H+ + NADH + 3-oxooctanoyl-CoA  (peroxisome)
   Genes: FOX2

1389. acetyl-CoA C-acyltransferase (hexanoyl-CoA) (r_2285)
   coenzyme A + 3-oxooctanoyl-CoA -> acetyl-CoA + hexanoyl-CoA  (peroxisome)
   Genes: POT1

1390. peroxisomal acyl-CoA thioesterase (6:0) (r_2233)
   H2O + hexanoyl-CoA -> H+ + coenzyme A + hexanoate  (peroxisome)
   Genes: TES1

1391. acyl-CoA oxidase (hexanoyl-CoA) (r_2237)
   oxygen + hexanoyl-CoA -> hydrogen peroxide + trans-hex-2-enoyl-CoA  (peroxisome)
   Genes: POX1

1392. 2-enoyl-CoA hydratase (3-hydroxyhexanoyl-CoA) (r_2255)
   H2O + trans-hex-2-enoyl-CoA -> (R)-3-hydroxyhexanoyl-CoA  (peroxisome)
   Genes: FOX2

1393. 3-hydroxyacyl-CoA dehydrogenase (3-oxohexanoyl-CoA) (r_2272)
   NAD + (R)-3-hydroxyhexanoyl-CoA -> H+ + NADH + 3-oxohexanoyl-CoA  (peroxisome)
   Genes: FOX2

1394. acetyl-CoA C-acyltransferase (butanoyl-CoA) (r_2284)
   coenzyme A + 3-oxohexanoyl-CoA -> acetyl-CoA + butanoyl-CoA  (peroxisome)
   Genes: POT1

1395. peroxisomal acyl-CoA thioesterase (4:0) (r_2232)
   H2O + butanoyl-CoA -> H+ + coenzyme A + butyrate  (peroxisome)
   Genes: TES1

1396. acyl-CoA oxidase (butanoyl-CoA) (r_2236)
   oxygen + butanoyl-CoA -> hydrogen peroxide + but-2-enoyl-CoA  (peroxisome)
   Genes: POX1

1397. 2-enoyl-CoA hydratase (3-hydroxybutanoyl-CoA) (r_2254)
   H2O + but-2-enoyl-CoA -> (R)-3-hydroxybutanoyl-CoA  (peroxisome)
   Genes: FOX2

1398. 3-hydroxyacyl-CoA dehydrogenase (3-oxobutanoyl-CoA) (r_2271)
   NAD + (R)-3-hydroxybutanoyl-CoA -> H+ + NADH + acetoacetyl-CoA  (peroxisome)
   Genes: FOX2

1399. acetyl-CoA C-acyltransferase (acetyl-CoA) (r_2283)
   coenzyme A + acetoacetyl-CoA -> 2 acetyl-CoA  (peroxisome)
   Genes: POT1

1400. fatty-acid--CoA ligase (decanoate) (r_0399_rvs)
   decanoyl-CoA + AMP + diphosphate -> coenzyme A + ATP + decanoate  (peroxisome)
   Genes: FAA2

1401. fatty-acid--CoA ligase (decanoate) (r_0399_fwd)
   coenzyme A + ATP + decanoate -> decanoyl-CoA + AMP + diphosphate  (peroxisome)
   Genes: FAA2

1402. peroxisomal acyl-CoA thioesterase (r_0844)
   decanoyl-CoA + H2O -> H+ + coenzyme A + decanoate  (peroxisome)
   Genes: TES1

1403. fatty-acid--CoA ligase (dodecanoate) (r_0400_rvs)
   lauroyl-CoA + AMP + diphosphate -> coenzyme A + ATP + laurate  (peroxisome)
   Genes: FAA2

1404. fatty-acid--CoA ligase (dodecanoate) (r_0400_fwd)
   coenzyme A + ATP + laurate -> lauroyl-CoA + AMP + diphosphate  (peroxisome)
   Genes: FAA2

1405. peroxisomal acyl-CoA thioesterase (r_0845)
   lauroyl-CoA + H2O -> H+ + coenzyme A + laurate  (peroxisome)
   Genes: TES1

1406. fatty-acid--CoA ligase (tetradecanoate) (r_0412_rvs)
   myristoyl-CoA + AMP + diphosphate -> coenzyme A + ATP + myristate  (peroxisome)
   Genes: FAA2

1407. fatty-acid--CoA ligase (tetradecanoate) (r_0412_fwd)
   coenzyme A + ATP + myristate -> myristoyl-CoA + AMP + diphosphate  (peroxisome)
   Genes: FAA2

1408. peroxisomal acyl-CoA thioesterase (r_0848)
   myristoyl-CoA + H2O -> H+ + coenzyme A + myristate  (peroxisome)
   Genes: TES1

1409. fatty-acid--CoA ligase (hexadecanoate) (r_0402_rvs)
   palmitoyl-CoA + AMP + diphosphate -> coenzyme A + ATP + palmitate  (peroxisome)
   Genes: FAA2

1410. fatty-acid--CoA ligase (hexadecanoate) (r_0402_fwd)
   coenzyme A + ATP + palmitate -> palmitoyl-CoA + AMP + diphosphate  (peroxisome)
   Genes: FAA2

1411. peroxisomal acyl-CoA thioesterase (r_0847)
   palmitoyl-CoA + H2O -> H+ + coenzyme A + palmitate  (peroxisome)
   Genes: TES1

1412. peroxisomal acyl-CoA thioesterase (r_0849)
   stearoyl-CoA + H2O -> H+ + coenzyme A + stearate  (peroxisome)
   Genes: TES1

1413. fatty-acid--CoA ligase (octadecanoate), peroxisome (r_2207_fwd)
   coenzyme A + ATP + stearate -> stearoyl-CoA + AMP + diphosphate  (peroxisome)
   Genes: FAA2

1414. fatty-acid--CoA ligase (octadecanoate), peroxisome (r_2207_rvs)
   stearoyl-CoA + AMP + diphosphate -> coenzyme A + ATP + stearate  (peroxisome)
   Genes: FAA2

1415. adenosine monophosphate deaminase (r_0143)
   H+ + H2O + AMP -> ammonium + IMP  (cytoplasm)
   Genes: AMD1

1416. adenylate cyclase (r_0147)
   ATP -> 3',5'-cyclic AMP + diphosphate  (cytoplasm)
   Genes: CYR1

1417. 3',5'-cyclic-nucleotide phosphodiesterase (r_0033_1)
   H2O + 3',5'-cyclic AMP -> H+ + AMP  (cytoplasm)
   Genes: PDE1

1418. 3',5'-cyclic-nucleotide phosphodiesterase (r_0033_2)
   H2O + 3',5'-cyclic AMP -> H+ + AMP  (cytoplasm)
   Genes: PDE2

1419. adenylate kinase (r_0148_1)
   AMP + ATP -> 2 ADP  (cytoplasm)
   Genes: FAP7

1420. adenylate kinase (r_0148_2)
   AMP + ATP -> 2 ADP  (cytoplasm)
   Genes: ADK1

1421. adenylate kinase (r_0149)
   AMP + ATP -> 2 ADP  (mitochondrion)
   Genes: ADK2

1422. adenylate kinase (GTP) (r_0150_fwd)
   AMP + GTP -> ADP + GDP  (mitochondrion)
   Genes: ADK2

1423. adenylate kinase (GTP) (r_0150_rvs)
   ADP + GDP -> AMP + GTP  (mitochondrion)
   Genes: ADK2

1424. ADP-ribose 2,3-cyclic phosphodiesterase (r_0155)
   H+ + H2O + 2',3'-cyclic AMP -> adenosine 2'-phosphate  (cytoplasm)
   Genes: CPD1

1425. alkaline phosphatase (r_4495)
   H2O + adenosine 2'-phosphate -> phosphate + adenosine  (cytoplasm)

1426. mitochondrial alcohol dehydrogenase (r_0165_1)
   H+ + NADH + acetaldehyde -> NAD + ethanol  (mitochondrion)
   Genes: ADH4

1427. mitochondrial alcohol dehydrogenase (r_0165_2)
   H+ + NADH + acetaldehyde -> NAD + ethanol  (mitochondrion)
   Genes: ADH3

1428. aldehyde dehydrogenase (2-methylbutanol, NAD) (r_0167_1)
   H+ + NADH + 2-methylbutanal -> NAD + 2-methylbutanol  (mitochondrion)
   Genes: ADH4

1429. aldehyde dehydrogenase (2-methylbutanol, NAD) (r_0167_2)
   H+ + NADH + 2-methylbutanal -> NAD + 2-methylbutanol  (mitochondrion)
   Genes: ADH3

1430. aldehyde dehydrogenase (2-phenylethanol, NAD) (r_0170_1)
   H+ + NADH + phenylacetaldehyde -> NAD + 2-phenylethanol  (mitochondrion)
   Genes: ADH4

1431. aldehyde dehydrogenase (2-phenylethanol, NAD) (r_0170_2)
   H+ + NADH + phenylacetaldehyde -> NAD + 2-phenylethanol  (mitochondrion)
   Genes: ADH3

1432. aldehyde dehydrogenase (acetylaldehyde, NAD) (r_0174)
   H2O + NAD + acetaldehyde -> 2 H+ + NADH + acetate  (mitochondrion)
   Genes: ALD4

1433. aldehyde dehydrogenase (indole-3-acetaldehyde, NAD) (r_0176)
   H2O + NAD + indol-3-ylacetaldehyde -> 2 H+ + NADH + indole-3-acetate  (mitochondrion)
   Genes: ALD4

1434. aldehyde dehydrogenase (isoamyl alcohol, NAD) (r_0180_1)
   H+ + NADH + 3-methylbutanal -> NAD + isoamylol  (mitochondrion)
   Genes: ADH4

1435. aldehyde dehydrogenase (isoamyl alcohol, NAD) (r_0180_2)
   H+ + NADH + 3-methylbutanal -> NAD + isoamylol  (mitochondrion)
   Genes: ADH3

1436. aldehyde dehydrogenase (isobutyl alcohol, NAD) (r_0183_1)
   H+ + NADH + isobutyraldehyde -> NAD + isobutanol  (mitochondrion)
   Genes: ADH4

1437. aldehyde dehydrogenase (isobutyl alcohol, NAD) (r_0183_2)
   H+ + NADH + isobutyraldehyde -> NAD + isobutanol  (mitochondrion)
   Genes: ADH3

1438. aldehyde dehydrogenase (tryptophol, NAD) (r_0187_1)
   H+ + NADH + indol-3-ylacetaldehyde -> NAD + tryptophol  (mitochondrion)
   Genes: ADH4

1439. aldehyde dehydrogenase (tryptophol, NAD) (r_0187_2)
   H+ + NADH + indol-3-ylacetaldehyde -> NAD + tryptophol  (mitochondrion)
   Genes: ADH3

1440. alpha 1,2-mannosyltransferase (r_0192_1)
   beta-D-mannosyldiacetylchitobiosyldiphosphodolichol + GDP-alpha-D-mannose -> alpha-D-mannosyl-beta-D-mannosyldiacetylchitobiosyldiphosphodolichol + GDP + H+  (Golgi)
   Genes: KTR4